One subsystem of blankName (bioengtaltech/eciYali5-GEM), a genome-scale metabolic model of Yarrowia lipolytica CLIB122: 16 reactions and 10 genes.

reaction | equation | compartment | EC | gene rule | PMID
D-sorbitol dehydrogenase (D-fructose producing) | NAD + D-glucitol + 4.23064 prot_Q6C648 → H+_p+1 + NADH + D-fructose | cytoplasm | - | YALI0E12463g | -
mannose-1-phosphate guanylyltransferase | H+_p+1 + GTP + D-mannose 1-phosphate + 0.760472 prot_Q6CCU3 → diphosphate + GDP-alpha-D-mannose | cytoplasm | - | YALI0C06490g | -
mannitol dehydrogenase (reversible) | H+_p+1 + NADPH + D-fructose + 0.122083 prot_Q6CEE9 → D-mannitol + NADP(+) | cytoplasm | - | YALI0B16192g | -
mannitol dehydrogenase | D-mannitol + NADP(+) + 0.461302 prot_Q6CEE9 → H+_p+1 + NADPH + D-fructose | cytoplasm | - | YALI0B16192g | -
hexokinase (D-fructose:ATP) | ATP + D-fructose + 0.26384 prot_F2Z672 → H+_p+1 + ADP + D-fructose 6-phosphate | cytoplasm | - | YALI0B22308g | -
mannose-6-phosphate isomerase (reversible) | D-fructose 6-phosphate + 0.0898306 prot_Q6CE59 → D-mannose 6-phosphate | cytoplasm | - | YALI0B18348g | -
mannose-6-phosphate isomerase | D-mannose 6-phosphate + 0.566678 prot_Q6CE59 → D-fructose 6-phosphate | cytoplasm | - | YALI0B18348g | -
6-phosphofructo-2-kinase | ATP + D-fructose 6-phosphate + 0.477621 prot_Q6C045 → H+_p+1 + ADP + beta-D-fructose 2,6-bisphosphate | cytoplasm | - | YALI0F27885g | -
fructose-2,6-bisphosphate 2-phosphatase | beta-D-fructose 2,6-bisphosphate + H2O + 4.52472 prot_Q6C5J2 → D-fructose 6-phosphate + phosphate | cytoplasm | - | YALI0E17633g | -
6-phosphofructo-2-kinase | ATP + D-fructose 6-phosphate + 0.349361 prot_Q6C8B6 → H+_p+1 + ADP + beta-D-fructose 2,6-bisphosphate | cytoplasm | - | YALI0D21010g | -
phosphomannomutase (reversible) | D-mannose 6-phosphate + 0.100128 prot_Q6C985 → D-mannose 1-phosphate | cytoplasm | - | YALI0D13112g | -
phosphomannomutase | D-mannose 1-phosphate + 0.092998 prot_Q6C985 → D-mannose 6-phosphate | cytoplasm | - | YALI0D13112g | -
hexokinase (D-mannose:ATP) | ATP + D-mannose + 0.26384 prot_F2Z672 → H+_p+1 + ADP + D-mannose 6-phosphate | cytoplasm | - | YALI0B22308g | -
L-sorbitol dehydrogenase (L-sorbose-producing) | NAD + L-glucitol + 4.23064 prot_Q6C648 → H+_p+1 + NADH + L-sorbose | cytoplasm | - | YALI0E12463g | -
D-fructose 1-phosphate D-glyceraldehyde-3-phosphate-lyase | D-fructose 1-phosphate + 1.35305 prot_Q6C4K5 → D-glyceraldehyde + dihydroxyacetone phosphate | cytoplasm | - | YALI0E26004g | -
D-fructose 1-phosphate D-glyceraldehyde-3-phosphate-lyase (reversible) | D-glyceraldehyde + dihydroxyacetone phosphate + 1.11824 prot_Q6C4K5 → D-fructose 1-phosphate | cytoplasm | - | YALI0E26004g | -

Genes: YALI0E26004g, YALI0E12463g, YALI0E17633g, YALI0B22308g, YALI0C06490g, YALI0B18348g, YALI0D13112g, YALI0F27885g, YALI0D21010g, YALI0B16192g

Subsystem: Fructose and mannose metabolism